1496.2747.PATRIC.KEGGprot.bhi (csbl/cdifficile_diet_interactions): Glycerophospholipid metabolism
Organism: an organism or community that the file does not name
13 reactions and 20 genes.
The model file names no subsystems; reactions are grouped by the subsystem or pathway that their identifiers have in BiGG, VMH, KEGG or MetaCyc, so a group may be only a fragment of its pathway.
Gene identifiers with a prefix, such as mana:MAMMFC1_04217, appear to be sequence matches in KEGG and can belong to other species.

1. Glycerophosphodiester phosphodiesterase (Glycerophosphoethanolamine) (rxn29959_c), EC 3.1.4.2, 3.1.4.46
   Glycerophosphoethanolamine + H2O → Aminoethanol + H+ + Glycerol-3-phosphate  (cytosol)
   Genes: mana:MAMMFC1_04217 or bcf:bcf_13095 or cdf:CD630_14020 or cdf:CD630_16660

2. CDPdiacylglycerol:sn-glycerol-3-phosphate 3-phosphatidyltransferase (rxn06045_c), EC 2.7.8.5
   CDP-diacylglycerol + Glycerol-3-phosphate ⇌ Phosphatidylglycerophosphate + CMP + H+  (cytosol)
   Genes: cdf:CD630_13270 or hru:Halru_2656

3. Phosphatidylglycerophosphate phosphohydrolase (rxn06080_c), EC 3.1.3.27
   H2O + Phosphatidylglycerophosphate ⇌ Phosphate + Phosphatidylglycerol  (cytosol)
   Genes: pib:BBD41_25135

4. cardiolipin synthase (rxn07267_c), EC 2.7.8.-
   2 Phosphatidylglycerol ⇌ Cardiolipin + Glycerol  (cytosol)
   Genes: cdf:CD630_34040 or anr:Ana3638_18280 or caba:SBC2_45820 or xph:XppCFBP6546_13635 or cdf:CD630_01920

5. 1.1.1.8-RXN (rxn37873_c), EC 1.1.1.94
   NAD + Glycerol-3-phosphate ⇌ NADH + H+ + Glycerone-phosphate  (cytosol)
   Genes: pdc:CDIF630_02884

6. Glycerol-3-Phosphate Dehydrogenase (Nad(P)+)-(Nadp) (rxn31786_c), EC 1.1.1.94
   NADP + Glycerol-3-phosphate ⇌ NADPH + H+ + Glycerone-phosphate  (cytosol)
   Genes: pdc:CDIF630_02884

7. CTP:sn-glycerol-3-phosphate cytidylyltransferase (rxn00621_c), EC 2.7.7.39
   CTP + Glycerol-3-phosphate ⇌ CDPglycerol + PPi  (cytosol)

8. Phosphatidylethanolamine phosphatidohydrolase (rxn06086_c), EC 3.1.4.4
   Phosphatidylethanolamine + H2O ⇌ H+ + Aminoethanol + 1,2-diacyl-sn-glycerol 3-phosphate  (cytosol)
   Genes: dex:HWD60_04795

9. Ethanolamine Ammonia-Lyase (Acetaldehyde-Forming) (rxn00539_c), EC 4.3.1.7
   Aminoethanol → NH3 + Acetaldehyde  (cytosol)
   Genes: cdf:CD630_19140 or cdf:CD630_19120 or cdf:CD630_19130

10. Phosphatidylcholine phosphatidohydrolase (rxn05963_c), EC 3.1.4.4
   Lecithin + H2O ⇌ H+ + Choline + 1,2-diacyl-sn-glycerol 3-phosphate  (cytosol)
   Genes: dex:HWD60_04795

11. CTP:phosphatidate cytidyltransferase (rxn06043_c), EC 2.7.7.41
   CTP + 1,2-diacyl-sn-glycerol 3-phosphate ⇌ PPi + CDP-diacylglycerol  (cytosol)
   Genes: cdf:CD630_21350

12. Sn-Glycero-3-Phosphocholine Glycerophosphohydrolase (rxn33398_c), EC 3.1.4.2, 3.1.4.46
   Glycerophosphocholine + H2O → Choline + H+ + Glycerol-3-phosphate  (cytosol)
   Genes: mana:MAMMFC1_04217 or bcf:bcf_13095 or cdf:CD630_14020 or cdf:CD630_16660

13. Phsophatidyl-L-serine carboxy-lyase (rxn06090_c), EC 4.1.1.65
   ps_BS + H+ ⇌ CO2 + Phosphatidylethanolamine  (cytosol)
   Genes: lbl:LBL_1850 or lbj:LBJ_1632